One subsystem of 1496.16373.PATRIC.KEGGprot.bhi (csbl/cdifficile_diet_interactions), a genome-scale metabolic model of an organism or community that the file does not name: 7 reactions and 9 genes.
The model file names no subsystems; reactions are grouped by the subsystem or pathway that their identifiers have in BiGG, VMH, KEGG or MetaCyc, so a group may be only a fragment of its pathway.
The model names genes by KEGG entries, such as mzi:HWN40_01995. These are probably homologs, not this organism's own genes.

- Ethyne + H2O + ATP + H+ + Reducedferredoxin <=> Ethylene + ADP + Phosphate + Oxidizedferredoxin in the cytosol. Reduced Ferredoxin:Acetylene Oxidoreductase (Atp-Hydrolysing) (EC 1.18.6.1), encoded by mzi:HWN40_01995 or metf:CFE53_03355.
- cis-3-Chloro-2-propene-1-ol + NAD <=> cis-3-Chloroallyl aldehyde + NADH + H+ in the cytosol. cis-3-Chloro-2-propene-1-ol:NAD+ oxidoreductase (EC 1.1.1.1), encoded by toc:Toce_0214 or cdf:CD630_03340 or pfu:PF0075 or pdc:CDIF630_03250 or pdc:CDIF630_03291.
- H2O + cis-3-Chloroallyl aldehyde => cis-3-Chloroacrylic acid + 3 H+ in the cytosol. rxn06890 (EC 1.2.1.3), encoded by cdf:CD630_22060.
- 2-Chloroethanal + H2O + NAD <=> Chloroacetic acid + NADH + 2 H+ in the cytosol. Chloroacetaldehyde:NAD+ oxidoreductase (EC 1.2.1.-, 1.2.1.3), encoded by cdf:CD630_22060.
- PCE + H+ <=> TCE + Cl- in the cytosol. rxn03790 (EC 1.97.1.8), encoded by shal:SHALO_1495.
- TCE + H+ <=> cis-1,2-Dichloroethene + Cl- in the cytosol. rxn03792 (EC 1.97.1.8), encoded by shal:SHALO_1495.
- H+ + TCE <=> trans-1,2-Dichloroethene + Cl- in the cytosol. rxn03791 (EC 1.97.1.8), encoded by shal:SHALO_1495.

Subsystem: Chloroalkane and chloroalkene degradation